One subsystem of AGORA2 Escherichia coli PA38, a genome-scale metabolic model of Escherichia coli PA38, version 2.01: 13 reactions and 11 genes.

1. adenylsuccinate lyase, EC 4.3.2.2
   N6-(1,2-Dicarboxyethyl)-AMP ⇌ AMP + Fumarate  (cytosol)
   Genes: BC11_RS17440

2. adenylosuccinate lyase, EC 4.3.2.2
   (S)-2-[5-Amino-1-(5-phospho-D-ribosyl)imidazole-4-carboxamido]succinate ⇌ 5-Amino-1-(5-Phospho-D-ribosyl)imidazole-4-carboxamide + Fumarate  (cytosol)
   Genes: BC11_RS17440

3. Phosphoribosylaminoimidazolecarboxamide Formyltransferase, EC 2.1.2.3
   10-Formyltetrahydrofolate + 5-Amino-1-(5-Phospho-D-ribosyl)imidazole-4-carboxamide ⇌ 5-Formamido-1-(5-phospho-D-ribosyl)imidazole-4-carboxamide + 5,6,7,8-Tetrahydrofolate  (cytosol)
   Genes: 1005506.3.4663_12.peg

4. IMP Cyclohydrolase, EC 2.1.2.3, 3.5.4.10
   Water + IMP ⇌ 5-Formamido-1-(5-phospho-D-ribosyl)imidazole-4-carboxamide  (cytosol)
   Genes: 1005506.3.4663_12.peg

5. Glutamine Phosphoribosyldiphosphate Amidotransferase, EC 2.4.2.14
   L-glutamine + Water + 5-Phospho-alpha-D-ribose 1-diphosphate → L-glutamate + Diphosphate + 5-Phospho-beta-D-ribosylamine  (cytosol)
   Genes: 1005506.3.2912.peg

6. phosphoribosylglycinamide synthetase, EC 6.3.4.13
   ATP + Glycine + 5-Phospho-beta-D-ribosylamine → ADP + N1-(5-Phospho-D-ribosyl)glycinamide + proton + hydrogenphosphate  (cytosol)
   Genes: 1005506.3.4662.peg

7. phosphoribosylglycinamide formyltransferase, irreversible, EC 2.1.2.2
   10-Formyltetrahydrofolate + N1-(5-Phospho-D-ribosyl)glycinamide → N2-Formyl-N1-(5-phospho-D-ribosyl)glycinamide + proton + 5,6,7,8-Tetrahydrofolate  (cytosol)
   Genes: 1005506.3.3086_3.peg

8. Phosphoribosylformylglycinamidine Synthase, EC 6.3.5.3
   ATP + N2-Formyl-N1-(5-phospho-D-ribosyl)glycinamide + L-glutamine + Water → ADP + 2-(Formamido)-N1-(5-phospho-D-ribosyl)acetamidine + L-glutamate + proton + hydrogenphosphate  (cytosol)
   Genes: 1005506.3.3153_5_6.peg or 1005506.3.3153_5_6.peg

9. phosphoribosylaminoimidazole synthase, EC 6.3.3.1
   ATP + 2-(Formamido)-N1-(5-phospho-D-ribosyl)acetamidine → ADP + 5-amino-1-(5-phospho-D-ribosyl)imidazole + 2 proton + hydrogenphosphate  (cytosol)
   Genes: 1005506.3.3085_8.peg

10. Phosphoribosylaminoimidazole carboxylase, EC 4.1.1.21
   5-amino-1-(5-phospho-D-ribosyl)imidazole + ATP + Bicarbonate → 5-amino-1-(5-phospho-D-ribosyl)imidazole-4-carboxylate + ADP + proton + hydrogenphosphate  (cytosol)
   Genes: 1005506.3.617_15.peg

11. phosphoribosylaminoimidazolesuccinocarboxamide synthase, EC 6.3.2.6
   5-amino-1-(5-phospho-D-ribosyl)imidazole-4-carboxylate + L-aspartate + ATP → (S)-2-[5-Amino-1-(5-phospho-D-ribosyl)imidazole-4-carboxamido]succinate + ADP + proton + hydrogenphosphate  (cytosol)
   Genes: 1005506.3.3061_10.peg

12. GAR transformylase-T, EC 2.1.2.-
   ATP + Formate + N1-(5-Phospho-D-ribosyl)glycinamide → ADP + N2-Formyl-N1-(5-phospho-D-ribosyl)glycinamide + proton + hydrogenphosphate  (cytosol)
   Genes: BC11_RS13490

13. Insosine Kinase, EC 2.7.1.73
   ATP + Inosine → ADP + proton + IMP  (cytosol)
   Genes: BC11_RS22045

Genes: BC11_RS17440, 1005506.3.4663_12.peg, 1005506.3.617_15.peg, 1005506.3.3086_3.peg, BC11_RS13490, 1005506.3.2912.peg, BC11_RS22045, 1005506.3.4662.peg, 1005506.3.3085_8.peg, 1005506.3.3061_10.peg, 1005506.3.3153_5_6.peg

Subsystem: Purine synthesis